A KEGG organism pathway
Organism: Geobacillus sp. Y412MC61 (Prokaryotes > Bacteria > Bacilli > Geobacillus)
Projected from a reference pathway through KEGG orthologs, so not all of it need apply to this organism.

Reaction sequence 1
(1) Chorismate <=> Isochorismate (R01717, EC 5.4.4.2). Catalysed by menaquinone-specific isochorismate synthase: GYMC61_0567.
(2) Isochorismate => 2-Succinyl-5-enolpyruvyl-6-hydroxy-3-cyclohexene-1-carboxylate. Isochorismate + 2-Oxoglutarate <=> 2-Succinyl-5-enolpyruvyl-6-hydroxy-3-cyclohexene-1-carboxylate + CO2 (R08165, EC 2.2.1.9). Catalysed by 2-succinyl-5-enolpyruvyl-6-hydroxy-3-cyclohexene-1-carboxylate synthase: GYMC61_0568.
(3) 2-Succinyl-5-enolpyruvyl-6-hydroxy-3-cyclohexene-1-carboxylate => (1R,6R)-6-Hydroxy-2-succinylcyclohexa-2,4-diene-1-carboxylate. 2-Succinyl-5-enolpyruvyl-6-hydroxy-3-cyclohexene-1-carboxylate <=> (1R,6R)-6-Hydroxy-2-succinylcyclohexa-2,4-diene-1-carboxylate + Pyruvate (R08166, EC 4.2.99.20). Catalysed by 2-succinyl-6-hydroxy-2,4-cyclohexadiene-1-carboxylate synthase: GYMC61_0569.
(4) (1R,6R)-6-Hydroxy-2-succinylcyclohexa-2,4-diene-1-carboxylate => 2-Succinylbenzoate. 2-Succinylbenzoate + H2O <=> (1R,6R)-6-Hydroxy-2-succinylcyclohexa-2,4-diene-1-carboxylate (R04031, EC 4.2.1.113). Catalysed by o-succinylbenzoate synthase: GYMC61_1716.
(5) 2-Succinylbenzoate => 2-Succinylbenzoyl-CoA. ATP + 2-Succinylbenzoate + CoA <=> AMP + Diphosphate + 2-Succinylbenzoyl-CoA (R04030, EC 6.2.1.26). Catalysed by o-succinylbenzoate---CoA ligase: GYMC61_0571.
(6) 2-Succinylbenzoyl-CoA <=> 1,4-Dihydroxy-2-naphthoyl-CoA. 2-Succinylbenzoyl-CoA <=> 1,4-Dihydroxy-2-naphthoyl-CoA + H2O (R07263, EC 4.1.3.36). Catalysed by naphthoate synthase: GYMC61_0570.
(7) 1,4-Dihydroxy-2-naphthoyl-CoA => 1,4-Dihydroxy-2-naphthoate. 1,4-Dihydroxy-2-naphthoyl-CoA + H2O <=> 1,4-Dihydroxy-2-naphthoate + CoA (R07262, EC 3.1.2.28). Catalysed by 1,4-dihydroxy-2-naphthoyl-CoA hydrolase: GYMC61_2403.
(8) 1,4-Dihydroxy-2-naphthoate + all-trans-Polyprenyl diphosphate => Demethylmenaquinol. all-trans-Polyprenyl diphosphate + 1,4-Dihydroxy-2-naphthoate <=> Demethylmenaquinol + Diphosphate + CO2 (R10757, EC 2.5.1.74). Catalysed by 1,4-dihydroxy-2-naphthoate polyprenyltransferase: GYMC61_0566.
(9) Demethylmenaquinol => Menaquinol. Demethylmenaquinol + S-Adenosyl-L-methionine <=> Menaquinol + S-Adenosyl-L-homocysteine (R09736, EC 2.1.1.163). Catalysed by demethylmenaquinone methyltransferase / 2-methoxy-6-polyprenyl-1,4-benzoquinol methylase: GYMC61_0469.

Further reactions
2-Methoxy-6-all-trans-polyprenyl-1,4-benzoquinol => 5-Methoxy-2-methyl-3-(all-trans-polyprenyl)benzene-1,4-diol. S-Adenosyl-L-methionine + 2-Methoxy-6-all-trans-polyprenyl-1,4-benzoquinol <=> S-Adenosyl-L-homocysteine + 5-Methoxy-2-methyl-3-(all-trans-polyprenyl)benzene-1,4-diol (R09737, EC 2.1.1.201). Catalysed by demethylmenaquinone methyltransferase / 2-methoxy-6-polyprenyl-1,4-benzoquinol methylase: GYMC61_0469.
2-Polyprenyl-6-methoxy-1,4-benzoquinone + S-Adenosyl-L-methionine <=> 2-Polyprenyl-3-methyl-6-methoxy-1,4-benzoquinone + S-Adenosyl-L-homocysteine (R08774). Catalysed by demethylmenaquinone methyltransferase / 2-methoxy-6-polyprenyl-1,4-benzoquinol methylase: GYMC61_0469.

This pathway is Ubiquinone and other terpenoid-quinone biosynthesis - Geobacillus sp. Y412MC61.
KEGG pathway gyc00130
Class: Metabolism > Metabolism of cofactors and vitamins

Modules complete in this genome
Menaquinone biosynthesis, chorismate (+ polyprenyl-PP) => menaquinol (M00116)
